One subsystem of 1263052.0 (lanl/friendlyNets), a genome-scale metabolic model of Phocaeicola plebeius CAG:211: 9 reactions and 7 genes.
The model file names no subsystems; reactions are grouped by the subsystem or pathway that their identifiers have in BiGG, VMH, KEGG or MetaCyc, so a group may be only a fragment of its pathway.

- S-Adenosyl-L-methionine + Malonyl-acyl-carrierprotein- <=> S-Adenosyl-homocysteine + Malonyl-acp-methyl-ester in the cytosol. rxn41452_c0 (EC 2.1.1.197), encoded by CCZ86434.1.
- Malonyl-acp-methyl-ester + Malonyl-acyl-carrierprotein- <=> CO2 + ACP + 3-Ketoglutaryl-ACP-methyl-ester in the cytosol. 3-oxo-glutaryl-[acp] methyl ester synthase, encoded by CCZ88358.1.
- 3-Ketoglutaryl-ACP-methyl-ester + NADPH + H+ <=> 3-Hydroxyglutaryl-ACP-methyl-ester + NADP in the cytosol. 3-oxo-glutaryl-[acp] methyl ester reductase (EC 1.1.1.100), encoded by CCZ88639.1 or CCZ86265.1.
- 3-Hydroxyglutaryl-ACP-methyl-ester => H2O + Enoylglutaryl-ACP-methyl-esters in the cytosol. RXN-11477 (EC 4.2.1.59), encoded by CCZ87978.1.
- Enoylglutaryl-ACP-methyl-esters + NADPH + H+ <=> Glutaryl-ACP-methyl-esters + NADP in the cytosol. RXN-11478 (EC 1.3.1.10), encoded by CCZ88001.1.
- 3-Ketopimeloyl-ACP-methyl-esters + NADPH + H+ <=> NADP + 3-hydroxypimeloyl-ACP-methyl-esters in the cytosol. 3-oxo-pimeloyl-[acp] methyl ester reductase (EC 1.1.1.100), encoded by CCZ88639.1 or CCZ86265.1.
- 3-hydroxypimeloyl-ACP-methyl-esters => H2O + Enoylpimeloyl-ACP-methyl-esters in the cytosol. RXN-11481 (EC 4.2.1.59), encoded by CCZ87978.1.
- Enoylpimeloyl-ACP-methyl-esters + NADPH + H+ <=> NADP + O-[S-(6-methoxycarbonylhexanoyl)pantetheine-4'-phosphoryl]-L-serine(1-) residue in the cytosol. RXN-11482 (EC 1.3.1.10), encoded by CCZ88001.1.
- 2 S-Adenosyl-L-methionine + L-Cysteine + Dethiobiotin => L-Alanine + 2 L-Methionine + BIOT + 2 5'-Deoxyadenosine in the cytosol. biotin synthase (EC 2.8.1.6), encoded by CCZ86430.1.

Genes: CCZ88639.1, CCZ86265.1, CCZ88001.1, CCZ87978.1, CCZ88358.1, CCZ86434.1, CCZ86430.1

Subsystem: biotin biosynthesis I